One subsystem of EMBL GEMs Helicobacter apodemus MIT 03 7007, a genome-scale metabolic model of Helicobacter apodemus MIT 03 7007: 3 reactions and 3 genes.
The model file names no subsystems; reactions are grouped by the subsystem or pathway that their identifiers have in BiGG, VMH, KEGG or MetaCyc, so a group may be only a fragment of its pathway.

1. Murein polymerizing transglycosylase
   2 Undecaprenyl-diphospho-N-acetylmuramoyl-(N-acetylglucosamine)-L-ala-D-glu-meso-2,6-diaminopimeloyl-D-ala-D-ala [cytosol] → 2 H+ [cytosol] + 2 Undecaprenyl diphosphate [cytosol] + Two linked disacharide pentapeptide murein units (uncrosslinked, middle of chain) [periplasm]
   Genes: WP_034552573.1 or WP_034555074.1

2. Murein crosslinking transpeptidase 1B:(A2pm->A2pm) (periplasm)
   Two linked disacharide pentapeptide murein units (uncrosslinked, middle of chain) → D-Alanyl-D-alanine + Two disacharide linked murein units, pentapeptide corsslinked tripeptide (A2pm->A2pm) (middle of chain)  (periplasm)
   Genes: WP_034553341.1

3. Murein L,D-carboxypeptidase (murein5px3p) (periplasm), EC 3.4.17.13
   H2O + Two disacharide linked murein units, pentapeptide corsslinked tripeptide (A2pm->A2pm) (middle of chain) → D-Alanyl-D-alanine + Two disacharide linked murein units, tripeptide crosslinked tripeptide (A2pm->A2pm) (middle of chain)  (periplasm)

Genes: WP_034553341.1, WP_034552573.1, WP_034555074.1

Subsystem: Murein Biosynthesis